Cardiolipin Biosynthesis CL(18:2(9Z,12Z)/14:0/16:1(9Z)/18:4(6Z,9Z,12Z,15Z)) (SMP0656454)

Organism: Rattus norvegicus
Category: Metabolite Pathway / Metabolic
Propagated by homology from SMP02166

Summary:
Cardiolipin (CL) is an important component of the inner mitochondrial membrane where it constitutes about 20% of the total lipid composition. It is essential for the optimal function of numerous enzymes that are involved in mitochondrial energy metabolism (Wikipedia). Cardiolipin biosynthesis occurs mainly in the mitochondria, but there also exists an alternative synthesis route for CDP-diacylglycerol that takes place in the endoplasmic reticulum. This second route may supplement this pathway. All membrane-localized enzymes are coloured dark green in the image. First, dihydroxyacetone phosphate (or glycerone phosphate) from glycolysis is used by the cytosolic enzyme glycerol-3-phosphate dehydrogenase [NAD(+)] to synthesize sn-glycerol 3-phosphate. Second, the mitochondrial outer membrane enzyme glycerol-3-phosphate acyltransferase esterifies an acyl-group to the sn-1 position of sn-glycerol 3-phosphate to form 1-acyl-sn-glycerol 3-phosphate (lysophosphatidic acid or LPA). Third, the enzyme 1-acyl-sn-glycerol-3-phosphate acyltransferase converts LPA into phosphatidic acid (PA or 1,2-diacyl-sn-glycerol 3-phosphate) by esterifying an acyl-group to the sn-2 position of the glycerol backbone. PA is then transferred to the inner mitochondrial membrane to continue cardiolipin synthesis. Fourth, magnesium-dependent phosphatidate cytidylyltransferase catalyzes the conversion of PA into CDP-diacylglycerol. Fifth, CDP-diacylglycerol--glycerol-3-phosphate 3-phosphatidyltransferase synthesizes phosphatidylglycerophosphate (PGP). Sixth, phosphatidylglycerophosphatase and protein-tyrosine phosphatase dephosphorylates PGP to form phosphatidylglycerol (PG). Last, cardiolipin synthase catalyzes the synthesis of cardiolipin by transferring a phosphatidyl group from a second CDP-diacylglycerol to PG. It requires a divalent metal cation cofactor.

References:
PMID 15057822, PMID 22673903, PMID 15489334, PMID 15632090